One subsystem of matlab (SysBioChalmers/nomenclature-toolbox), a genome-scale metabolic model of an organism or community that the file does not name: 3 reactions and 2 genes.
The model file names no subsystems; reactions are grouped by the subsystem or pathway that their identifiers have in BiGG, VMH, KEGG or MetaCyc, so a group may be only a fragment of its pathway.

1. sn-Glycerol-3-phosphate:NADP+ 2-oxidoreductase, EC 1.1.1.94
   NADP + Glycerol-3-phosphate ⇌ H+ + NADPH + Glycerone-phosphate  (cytosol)
   Genes: kb|g.23407.CDS.1199 or kb|g.23407.CDS.1815

2. sn-Glycerol-3-phosphate:NAD+ 2-oxidoreductase, EC 1.1.1.8, 1.1.1.94
   NAD + Glycerol-3-phosphate ⇌ H+ + NADH + Glycerone-phosphate  (cytosol)
   Genes: kb|g.23407.CDS.1199 or kb|g.23407.CDS.1815

3. CTP:sn-glycerol-3-phosphate cytidylyltransferase, EC 2.7.7.39
   CTP + Glycerol-3-phosphate → PPi + CDPglycerol  (cytosol)
   Genes: unknown gene

Subsystem: Glycerophospholipid metabolism